Nitrotoluene degradation in Streptococcus pyogenes STAB901
Subsystem of 1440772.3 (emmamglass/PATHGENN), a genome-scale metabolic model of Streptococcus pyogenes STAB901. It holds 3 reactions and 2 genes.
The model file names no subsystems; reactions are grouped by the subsystem or pathway that their identifiers have in BiGG, VMH, KEGG or MetaCyc, so a group may be only a fragment of its pathway.
Identifiers like caph:CGC49_06600 are KEGG genes, often of other species, which seem to stand in for this genome's matching genes.

- Trinitrotoluene + 2 NADPH + 2 H+ <=> 4-Hydroxylamino-2,6-dinitrotoluene + H2O + 2 NADP in the cytosol. rxn07804 (EC 1.-.-.-), encoded by caph:CGC49_06600 or ten:LPB136_03535.
- 2 NADH + 2 H+ + Trinitrotoluene <=> H2O + 2 NAD + 4-Hydroxylamino-2,6-dinitrotoluene in the cytosol. rxn07807 (EC 1.-.-.-), encoded by caph:CGC49_06600 or ten:LPB136_03535.
- 2 NADH + 2 H+ + Trinitrotoluene <=> 2-Hydroxylamino-4,6-dinitrotoluene + H2O + 2 NAD in the cytosol. rxn07832 (EC 1.-.-.-), encoded by caph:CGC49_06600 or ten:LPB136_03535.

Genes: caph:CGC49_06600, ten:LPB136_03535